AGORA2 Klebsiella oxytoca 10 5248: Glyoxylate and dicarboxylate metabolism
Organism: Klebsiella oxytoca 10 5248
14 reactions and 24 genes.
Reactions are grouped by the subsystem they have in other AGORA2 strains.

1. Formate Dehydrogenase (FDH), EC 1.2.1.2
   Formate + NAD+ → CO2 + NADH  (cytoplasm)
   Genes: HMPREF9692_RS11190 or HMPREF9692_RS11205 or HMPREF9692_RS11200 or HMPREF9692_RS11195 or HMPREF9692_RS11070 or HMPREF9692_RS23905 or HMPREF9692_RS23900 or HMPREF9692_RS23915 or HMPREF9692_RS23910 or HMPREF9692_RS23895

2. Glycolaldehyde dehydrogenase (GCALDDr), EC 1.2.1.21
   glycolaldehyde + H2O + NAD+ ⇌ glycolate + 2 H+ + NADH  (cytoplasm)
   Genes: HMPREF9692_RS11715

3. Glyoxylate synthase, reversible (GLXS), EC 2.3.3.9
   CoA + H+ + L-malate ⇌ Acetyl-CoA + glyoxylate + H2O  (cytoplasm)
   Genes: 883123.3.820_44.peg

4. glyoxalate carboligase (GLXCL), EC 4.1.1.47
   2 glyoxylate + H+ → 2-Hydroxy-3-oxopropanoate + CO2  (cytoplasm)
   Genes: HMPREF9692_RS17480

5. hydroxypyruvate isomerase (HPYRI), EC 5.3.1.22
   3-hydroxypyruvate ⇌ 2-Hydroxy-3-oxopropanoate  (cytoplasm)
   Genes: HMPREF9692_RS17475 or HMPREF9692_RS15755

6. tartronate semialdehyde reductase irreversible (TRSAR)
   2-Hydroxy-3-oxopropanoate + H+ + NADH → D-glycerate + NAD+  (cytoplasm)
   Genes: HMPREF9692_RS00765 or HMPREF9692_RS17470

7. tartronate semialdehyde reductase, NADP (TRSARry), EC 1.1.1.60
   2-Hydroxy-3-oxopropanoate + H+ + NADPH ⇌ D-glycerate + NADP+  (cytoplasm)
   Genes: HMPREF9692_RS17470 or HMPREF9692_RS00765

8. Glyoxylate Oxidase (GLXO1)
   glyoxylate + H2O + NAD+ → 2 H+ + NADH + oxalate(2-)  (cytoplasm)
   Genes: HMPREF9692_RS01740 or HMPREF9692_RS03865

9. lacaldehyde reductase (S-propane-1,2-diol forming) (LCARS), EC 1.1.1.77
   H+ + (S)-lactaldehyde + NADH ⇌ (S)-propane-1,2-diol + NAD+  (cytoplasm)
   Genes: HMPREF9692_RS03380

10. Phosphoglycolate Phosphatase (PGLYCP), EC 3.1.3.18
   2-phosphonatoglycolate(3-) + H2O → glycolate + phosphate  (cytoplasm)
   Genes: HMPREF9692_RS26570

11. (R,R)-tartrate carboxy-lyase (D-glycerate-forming), irreversible (TARCGLYLi)
   H+ + L-tartrate → CO2 + D-glycerate  (cytoplasm)
   Genes: HMPREF9692_RS13760 and HMPREF9692_RS13760

12. L(+)-tartrate dehydratase (TARTD), EC 4.2.1.32
   L-tartrate → H2O + Oxaloacetate  (cytoplasm)
   Genes: HMPREF9692_RS00220 or HMPREF9692_RS00215

13. tartrate dehydrogenase (TARTRDH), EC 1.1.1.93
   NAD+ + L-tartrate ⇌ H+ + NADH + Oxaloglycolate  (cytoplasm)
   Genes: HMPREF9692_RS13760 and HMPREF9692_RS13760

14. meso-Tartaric acid:NAD+ oxidoreductase (TARTRDH2), EC 1.1.1.93
   NAD+ + meso-Tartrate ⇌ H+ + NADH + Oxaloglycolate  (cytoplasm)
   Genes: HMPREF9692_RS13760 and HMPREF9692_RS13760

Genes: HMPREF9692_RS11190, HMPREF9692_RS11205, HMPREF9692_RS11200, HMPREF9692_RS11195, HMPREF9692_RS11070, HMPREF9692_RS23905, HMPREF9692_RS23900, HMPREF9692_RS23915, HMPREF9692_RS23910, HMPREF9692_RS23895, HMPREF9692_RS11715, HMPREF9692_RS17480, HMPREF9692_RS01740, HMPREF9692_RS03865, 883123.3.820_44.peg, HMPREF9692_RS17475, HMPREF9692_RS15755, HMPREF9692_RS03380, HMPREF9692_RS26570, HMPREF9692_RS13760, HMPREF9692_RS00220, HMPREF9692_RS00215, HMPREF9692_RS00765, HMPREF9692_RS17470